Nucleotide metabolism in Homo sapiens
Subsystem of Generic genome-scale metabolic model of Homo sapiens (QuantitativeBiology/ai-hackathon-humangem), a genome-scale metabolic model of Homo sapiens. It holds 125 reactions and 148 genes.

1. ADPribose Diphosphatase, Mitochondrial (MAR00062), EC 3.6.1.13
   ADP-ribose + H2O -> AMP + 2 H+ + ribose-5-phosphate  (mitochondria)
   Genes: NUDT9
   Evidence: PMID 12427752, 12948489, 15347676
   MetaNetX MNXR152014

2. deoxyuridine triphosphatase (dUDP) (MAR03965), EC 3.6.1.23
   dUDP + H2O -> dUMP + H+ + Pi  (cytosol)
   Genes: DUT
   Rhea 64973, 64972; MetaNetX MNXR101932

3. ATP:dUMP phosphotransferase (MAR03968), EC 2.7.4.9
   ADP + dUDP <-> ATP + dUMP  (cytosol)
   Rhea 30658, 30655; KEGG R02098; MetaNetX MNXR105160

4. ATP diphosphohydrolase (diphosphate-forming) (MAR03966), EC 3.6.1.9
   ATP + H2O -> AMP + H+ + PPi  (mitochondria)
   Rhea 14246, 14245; KEGG R00087; MetaNetX MNXR145807

5. ADP phosphohydrolase (MAR03999), EC 3.6.1.5
   ADP + H2O -> AMP + H+ + Pi  (extracellular)
   Genes: ENTPD1 or ENTPD3 or ENTPD8
   Evidence: PMID 11278936
   Rhea 61437, 61436; KEGG R00122; MetaNetX MNXR96129

6. ATP:CMP phosphotransferase (MAR04026), EC 2.7.4.14
   ADP + CDP <-> ATP + CMP  (mitochondria)
   Genes: CMPK2
   Evidence: PMID 10462544, 11912132, 132087, 7581800, 8867780
   Rhea 11603, 11600; KEGG R00512; MetaNetX MNXR190870

7. ATP:thymidine 5'-phosphotransferase (MAR04054), EC 2.7.1.21
   ATP + thymidine -> ADP + dTMP + H+  (cytosol)
   Genes: TK1
   Evidence: PMID 1063125, 14519855, 3457791
   Rhea 19130, 19129; KEGG R01567; MetaNetX MNXR104885

8. UTP phosphohydrolase (MAR04061), EC 3.6.1.39, 3.6.1.5
   H2O + UTP -> H+ + Pi + UDP  (extracellular)
   Genes: ENTPD1 or ENTPD3 or ENTPD8
   Evidence: PMID 15652174, 16752921, 17095758
   Rhea 64901, 64900; KEGG R00159; MetaNetX MNXR188499

9. ATP:adenosine 5'-phosphotransferase (MAR04083), EC 2.7.1.20
   adenosine + ATP -> ADP + AMP + H+  (mitochondria)
   Genes: ADK or DCK
   Rhea 20825, 20824; KEGG R00185; MetaNetX MNXR190585

10. GTP phosphohydrolase (MAR04136), EC 3.6.5.1, 3.6.5.2, 3.6.5.3, 3.6.5.4, 3.6.5.5, 3.6.5.6
   GTP + H2O -> GDP + H+ + Pi  (extracellular)
   Genes: ENTPD2 or DNM2 or DNM1L or DNM1 or ENTPD1 or EFL1 or EEF1A1 or GFM2 or EEF2 or ENTPD3 or GFM1 or CANT1 or ENTPD5 or ENTPD8 or ENTPD4 or ENTPD6 or DNM3
   Evidence: PMID 15652174, 16752921, 17095758
   Rhea 19670, 19669; KEGG R00335; MetaNetX MNXR188537

11. ATP:cytidine 5'-phosphotransferase (MAR04180), EC 2.7.1.48
   ATP + cytidine -> ADP + CMP + H+  (cytosol)
   Genes: UCK1 or UCK2 or UCKL1
   Evidence: PMID 132087, 64250
   Rhea 24675, 24674; KEGG R00513; MetaNetX MNXR190860

12. ATP:sulfate adenylyltransferase (MAR04185), EC 2.7.7.4
   ATP + H+ + sulfate -> adenylyl sulfate + PPi  (cytosol)
   Genes: PAPSS1 or PAPSS2
   Evidence: PMID 10679223
   Rhea 18133; KEGG R00529; MetaNetX MNXR188820

13. ATP:adenylylsulfate 3'-phosphotransferase (MAR04186), EC 2.7.1.25
   adenylyl sulfate + ATP -> ADP + H+ + PAPS  (cytosol)
   Genes: PAPSS1 or PAPSS2
   Evidence: PMID 10679223, 11931637
   Rhea 24152; KEGG R00509; MetaNetX MNXR190488

14. IDP phosphohydrolase (MAR04342), EC 3.6.1.5, 3.6.1.6
   H2O + IDP -> H+ + IMP + Pi  (extracellular)
   Genes: ENTPD2 or ENTPD1 or ENTPD3 or CANT1 or ENTPD5 or ENTPD8 or ENTPD4 or ENTPD6
   Evidence: PMID 15652174, 16752921, 17095758
   Rhea 35208, 35207; KEGG R00961; MetaNetX MNXR189674

15. 5,6-dihydrouracil:NAD+ oxidoreductase (MAR04344), EC 1.3.1.1
   5,6-Dihydrouracil + NAD+ <-> H+ + NADH + uracil  (cytosol)
   Evidence: PMID 1260500
   Rhea 20192, 20189; KEGG R00977; MetaNetX MNXR198960

16. deoxyuridine:orthophosphate 2-deoxy-D-ribosyltransferase (MAR04680), EC 2.4.2.3
   2-deoxy-D-ribose-1-phosphate + uracil <-> deoxyuridine + Pi  (cytosol)
   Genes: UPP2 or UPP1
   Evidence: PMID 14038100, 14156740, 6198074, 7838140
   Rhea 22824; KEGG R02484; MetaNetX MNXR198302

17. ATP:deoxyuridine 5'-phosphotransferase (MAR04641), EC 2.7.1.21
   ATP + deoxyuridine -> ADP + dUMP + H+  (cytosol)
   Genes: TK1
   Evidence: PMID 1063125, 16630572, 3457791
   Rhea 28206; KEGG R02099; MetaNetX MNXR97817

18. ATP:thymidine 5'-phosphotransferase (MAR04483), EC 2.7.1.21
   ATP + thymidine -> ADP + dTMP + H+  (mitochondria)
   Genes: TK2
   Evidence: PMID 1063125, 14519855, 3457791
   Rhea 19130, 19129; KEGG R01567; MetaNetX MNXR104885

19. dCDP nucleotidohydrolase (MAR04516), EC 3.6.1.12
   dCDP + H2O -> dCMP + H+ + Pi  (cytosol)
   Genes: DCTPP1
   Evidence: PMID 6121703
   Rhea 64953, 64952; KEGG R01667; MetaNetX MNXR101930

20. dCMP aminohydrolase (MAR04507), EC 3.5.4.12
   dCMP + H2O -> dUMP + NH3  (cytosol)
   Genes: DCTD
   Evidence: PMID 8448179
   Rhea 22925, 22924; KEGG R01663; MetaNetX MNXR155691

21. UMP/CMP kinase (dCDP) (MAR08450), EC 2.7.4.14
   dCDP + dGDP <-> dCMP + dGTP  (cytosol)
   MetaNetX MNXR97049

22. cytidine/uridine monophosphate kinase (dCDP) (MAR08452), EC 2.7.4.14
   2 dCDP <-> dCMP + dCTP  (cytosol)
   Genes: CMPK1
   MetaNetX MNXR97050

23. cytidine/uridine monophosphate kinase (dADP) (MAR08454), EC 2.7.4.14
   dADP + dCDP <-> dATP + dCMP  (cytosol)
   Genes: CMPK1
   MetaNetX MNXR97051

24. adenylate kinase (dADP) (MAR07802), EC 2.7.4.3
   2 dADP <-> dAMP + dATP  (cytosol)
   Genes: AK5
   Rhea 78311; MetaNetX MNXR95454

25. cytidine/uridine monophosphate kinase (dADP) (MAR07869), EC 2.7.4.14
   dADP + UDP <-> dATP + UMP  (cytosol)
   Genes: CMPK1
   MetaNetX MNXR105122

26. cytidine/uridine monophosphate kinase (CDP) (MAR08469), EC 2.7.4.14
   CDP + dADP <-> CMP + dATP  (cytosol)
   Genes: CMPK1
   MetaNetX MNXR97059

27. cytidine/uridine monophosphate kinase (CDP) (MAR07863), EC 2.7.4.14
   CDP + UDP <-> CTP + UMP  (cytosol)
   Genes: CMPK1
   MetaNetX MNXR105119

28. cytidine/uridine monophosphate kinase (CDP) (MAR08463), EC 2.7.4.14
   CDP + dCDP <-> CTP + dCMP  (cytosol)
   Genes: CMPK1
   MetaNetX MNXR97054

29. cytidine/uridine monophosphate kinase (CDP) (MAR08465), EC 2.7.4.14
   2 CDP <-> CMP + CTP  (cytosol)
   Genes: CMPK1
   MetaNetX MNXR96876

30. cytidine/uridine monophosphate kinase (dCDP) (MAR08456), EC 2.7.4.14
   dCDP + UDP <-> dCMP + UTP  (cytosol)
   Genes: CMPK1
   MetaNetX MNXR97052

31. adenylate kinase (dCDP) (MAR08461), EC 2.7.4.3
   dCDP + GDP <-> dCMP + GTP  (cytosol)
   Genes: AK5
   MetaNetX MNXR97057

32. cytidine/uridine monophosphate kinase (UDP) (MAR07865), EC 2.7.4.14
   2 UDP <-> UMP + UTP  (cytosol)
   Genes: CMPK1
   Rhea 78331; MetaNetX MNXR105120

33. cytidine/uridine monophosphate kinase (GDP) (MAR07867), EC 2.7.4.14
   GDP + UDP <-> GTP + UMP  (cytosol)
   Genes: CMPK1
   MetaNetX MNXR105121

34. cytidine/uridine monophosphate kinase (dCDP) (MAR07871), EC 2.7.4.14
   dCDP + UDP <-> dCTP + UMP  (cytosol)
   Genes: CMPK1
   MetaNetX MNXR105123

35. cytidine/uridine monophosphate kinase (CDP) (MAR08471), EC 2.7.4.14
   CDP + dCDP <-> CMP + dCTP  (cytosol)
   Genes: CMPK1
   MetaNetX MNXR97060

36. cytidine/uridine monophosphate kinase (dGDP) (MAR07873), EC 2.7.4.14
   dGDP + UDP <-> dGTP + UMP  (cytosol)
   Genes: CMPK1
   MetaNetX MNXR105124

37. cytidine/uridine monophosphate kinase (CDP) (MAR08448), EC 2.7.4.14
   CDP + dGDP <-> CMP + dGTP  (cytosol)
   Genes: CMPK1
   MetaNetX MNXR97048

38. cytidine/uridine monophosphate kinase (CDP) (MAR08467), EC 2.7.4.14
   CDP + UDP <-> CMP + UTP  (cytosol)
   Genes: CMPK1
   MetaNetX MNXR97058

39. ATP:deoxyguanosine 5'-phosphotransferase (MAR04601), EC 2.7.1.113
   ATP + deoxyguanosine -> ADP + dGMP + H+  (mitochondria)
   Genes: DGUOK
   Evidence: PMID 15748706
   Rhea 19201; KEGG R01967; MetaNetX MNXR153330

40. dADP to dATP conversion (MAR08481)
   dADP + dGDP <-> dATP + dGMP  (mitochondria)
   MetaNetX MNXR97321

41. ATP:deoxyadenosine 5'-phosphotransferase (MAR04633), EC 2.7.1.76
   ATP + deoxyadenosine -> ADP + dAMP + H+  (cytosol)
   Evidence: PMID 11812127, 202960
   Rhea 23452; KEGG R02089; MetaNetX MNXR97079

42. 10-formyltetrahydrofolate:5'-phosphoribosylglycinamide formyltransferase (MAR04806), EC 2.1.2.2
   10-formyl-THF + GAR -> H+ + N-formyl-GAR + THF  (cytosol)
   Genes: GART
   Evidence: PMID 11381136, 4084560, 9265631
   Rhea 15053; KEGG R04325; MetaNetX MNXR165700

43. Guanosine aminohydrolase (MAR05394), EC 3.5.4.15
   guanosine + H2O -> NH3 + xanthosine  (cytosol)
   Evidence: PMID 10348987, 14725335
   Rhea 12861; KEGG R02145; MetaNetX MNXR189072

44. polyribonucleotide nucleotidyltransferase (RNA) (MAR07162), EC 2.7.7.8
   Pi + RNA -> 0.18 ADP + 0.3 CDP + 0.34 GDP + 0.18 UDP  (cytosol)
   Genes: (POLR3G or POLR3GL) and (PAPOLA or PAPOLG or TENT2 or PAPOLB) and (TUT7 or TUT4 or TUT1) and POLR2J and POLR3B and POLR2B and POLR3E and POLR1H and POLR1A and POLR2E and POLRMT and POLR2F and POLR3H and POLR2C and POLR2I and MTPAP and POLR1B and POLR3F and POLR1E and POLR2D and POLR2K and POLR3A and POLR3K and POLR2H and POLR2G and POLR3D and POLR1C and POLR2L and POLR2A and POLR3C and POLR1D

45. cytidine/uridine monophosphate kinase (CDP) (MAR03967), EC 2.7.4.14
   CDP + GDP <-> CMP + GTP  (cytosol)
   Genes: CMPK1
   Rhea 79855; MetaNetX MNXR97056

46. ATP:CMP phosphotransferase (MAR04024), EC 2.7.4.14, 2.7.4.25
   ADP + CDP <-> ATP + CMP  (cytosol)
   Genes: CMPK1
   Evidence: PMID 10462544, 11912132, 132087, 7581800, 8867780
   Rhea 11603, 11600; KEGG R00512; MetaNetX MNXR190870

47. exodeoxyribonuclease III (RNA) (MAR07164), EC 3.1.11.2
   H2O + RNA -> 0.18 AMP + 0.3 CMP + 0.34 GMP + H+ + 0.18 UMP  (cytosol)
   Genes: (RAD1 and RAD9A) or TREX2 or TREX1

48. adenosine 5'-monophosphate phosphohydrolase (MAR07713), EC 3.1.3.5
   AMP + H2O -> adenosine + Pi  (lysosome)
   Genes: NT5C2 or NT5C1A or NT5E or NT5C3B or NT5C1B
   Rhea 29376, 29375; KEGG R00183; MetaNetX MNXR188533

49. uridine 5'-monophosphate phosphohydrolase (MAR07716), EC 3.1.3.5
   H2O + UMP -> Pi + uridine  (lysosome)
   Genes: NT5C2 or NT5C1A or NT5C3A or NT5E or NT5C3B or NT5C1B or NT5M
   Rhea 29360, 29359; KEGG R00963; MetaNetX MNXR188529

50. cytidine-5'-monophosphate phosphohydrolase (MAR07721), EC 3.1.3.5
   CMP + H2O -> cytidine + Pi  (lysosome)
   Genes: NT5C2 or NT5C1A or NT5C3A or NT5E or NT5C3B or NT5C1B
   Rhea 29368, 29367; KEGG R00511; MetaNetX MNXR188531

51. thymidylate 5'-phosphohydrolase (MAR07725), EC 3.1.3.-
   dTMP + H2O -> Pi + thymidine  (lysosome)
   Genes: NT5C1A or NT5C or NT5E or NT5C1B or NT5M
   Rhea 11081, 11080; KEGG R01569; MetaNetX MNXR102035

52. guanosine 5'-monophosphate phosphohydrolase (MAR07728), EC 3.1.3.5
   GMP + H2O -> guanosine + Pi  (lysosome)
   Genes: NT5C2 or NT5C1A or NT5C3A or NT5C or NT5E or NT5C3B or NT5C1B
   Rhea 27715, 27714; KEGG R01227; MetaNetX MNXR188143

53. adenylate kinase (ADP) (MAR07800), EC 2.7.4.3
   ADP + GDP <-> AMP + GTP  (cytosol)
   Genes: AK5
   Rhea 29866, 29863; MetaNetX MNXR190581

54. adenylate kinase (ADP) (MAR07801), EC 2.7.4.10
   ADP + GDP <-> AMP + GTP  (mitochondria)
   Genes: AK3
   Rhea 29866, 29863; MetaNetX MNXR190581

55. cytidine/uridine monophosphate kinase (UDP) (MAR07866), EC 2.7.4.14
   2 UDP <-> UMP + UTP  (nucleus)
   Genes: CMPK1
   Rhea 78331; MetaNetX MNXR105120

56. cytidine/uridine monophosphate kinase (CDP) (MAR07864), EC 2.7.4.14
   CDP + UDP <-> CTP + UMP  (nucleus)
   Genes: CMPK1
   MetaNetX MNXR105119

57. nucleoside-triphosphate:RNA nucleotidyltransferase (DNA-directed) (MAR07161), EC 2.7.7.6, 2.7.7.19, 2.7.7.52
   0.18 ATP + 0.3 CTP + 0.34 GTP + 0.18 UTP -> PPi + RNA  (nucleus)
   Genes: (POLR3G or POLR3GL) and (PAPOLA or PAPOLG or TENT2 or PAPOLB) and (TUT7 or TUT4 or TUT1) and POLR2J and POLR3B and POLR2B and POLR3E and POLR1H and POLR1A and POLR2E and POLRMT and POLR2F and POLR3H and POLR2C and POLR2I and MTPAP and POLR1B and POLR3F and POLR1E and POLR2D and POLR2K and POLR3A and POLR3K and POLR2H and POLR2G and POLR3D and POLR1C and POLR2L and POLR2A and POLR3C and POLR1D
   Rhea 21248; KEGG R00444

58. ATP:CDP phosphotransferase (MAR07885), EC 2.7.4.6
   ADP + CTP <-> ATP + CDP  (nucleus)
   Genes: NME1 or NME2
   Rhea 25240, 25237; KEGG R00570; MetaNetX MNXR188503

59. cytidine/uridine monophosphate kinase (CDP) (MAR08449), EC 2.7.4.14
   CDP + dGDP <-> CMP + dGTP  (nucleus)
   Genes: CMPK1
   MetaNetX MNXR97048

60. Deoxynucleoside triphosphate:DNA deoxynucleotidyltransferase (MAR07160), EC 2.7.7.7
   0.3 dATP + 0.2 dCTP + 0.2 dGTP + 0.3 dTTP -> DNA + PPi  (nucleus)
   Genes: (POLE4 and POLE3) or (POLD1 and POLD3 and POLD2 and POLD4) or (POLA2 and POLA1) or (POLA2 and POLD1 and POLD3 and POLE2 and POLA1 and POLD2 and POLE4 and POLE3 and POLD4 and POLE) or REV3L or POLQ or POLB or POLI or RFC5 or TENT4A or POLK or POLM or POLN or POLG or POLL or POLH or POLG2
   Rhea 22508; KEGG R00379

61. exodeoxyribonuclease III (DNA) (MAR07163), EC 3.1.11.2
   DNA + H2O -> 0.3 dAMP + 0.2 dCMP + 0.2 dGMP + 0.3 dTMP + H+  (nucleus)
   Genes: (RAD1 and RAD9A) or TREX2 or TREX1

62. cytidine/uridine monophosphate kinase (dCDP) (MAR08451), EC 2.7.4.14
   dCDP + dGDP <-> dCMP + dGTP  (nucleus)
   Genes: CMPK1
   MetaNetX MNXR97049

63. cytidine/uridine monophosphate kinase (dCDP) (MAR08453), EC 2.7.4.14
   2 dCDP <-> dCMP + dCTP  (nucleus)
   Genes: CMPK1
   MetaNetX MNXR97050

64. cytidine/uridine monophosphate kinase (dADP) (MAR08455), EC 2.7.4.14
   dADP + dCDP <-> dATP + dCMP  (nucleus)
   Genes: CMPK1
   MetaNetX MNXR97051

65. cytidine/uridine monophosphate kinase (dADP) (MAR07870), EC 2.7.4.14
   dADP + UDP <-> dATP + UMP  (nucleus)
   Genes: CMPK1
   MetaNetX MNXR105122

66. ATP:dADP phosphotransferase (MAR07892), EC 2.7.4.6
   ADP + dATP <-> ATP + dADP  (nucleus)
   Genes: NME1 or NME2
   Rhea 27677, 27674; KEGG R01137; MetaNetX MNXR101940

67. cytidine/uridine monophosphate kinase (CDP) (MAR08470), EC 2.7.4.14
   CDP + dADP <-> CMP + dATP  (nucleus)
   Genes: CMPK1
   MetaNetX MNXR97059

68. cytidine/uridine monophosphate kinase (GDP) (MAR07868), EC 2.7.4.14
   GDP + UDP <-> GTP + UMP  (nucleus)
   Genes: CMPK1
   MetaNetX MNXR105121

69. cytidine/uridine monophosphate kinase (dCDP) (MAR07872), EC 2.7.4.14
   dCDP + UDP <-> dCTP + UMP  (nucleus)
   Genes: CMPK1
   MetaNetX MNXR105123

70. ATP:dCDP phosphotransferase (MAR07891), EC 2.7.4.6
   ADP + dCTP <-> ATP + dCDP  (nucleus)
   Genes: NME1 or NME2
   Rhea 27681, 27678; KEGG R02326; MetaNetX MNXR101939

71. cytidine/uridine monophosphate kinase (dCDP) (MAR08457), EC 2.7.4.14
   dCDP + UDP <-> dCMP + UTP  (nucleus)
   Genes: CMPK1
   MetaNetX MNXR97052

72. ATP:dCMP phosphotransferase (MAR08459), EC 2.7.4.14
   ADP + dCDP <-> ATP + dCMP  (nucleus)
   Genes: CMPK1
   Rhea 25097, 25094; KEGG R01665; MetaNetX MNXR97053

73. cytidine/uridine monophosphate kinase (CDP) (MAR08460), EC 2.7.4.14
   CDP + dCDP <-> CTP + dCMP  (nucleus)
   Genes: CMPK1
   MetaNetX MNXR97054

74. cytidine/uridine monophosphate kinase (CDP) (MAR08466), EC 2.7.4.14
   2 CDP <-> CMP + CTP  (nucleus)
   Genes: CMPK1
   MetaNetX MNXR96876

75. cytidine/uridine monophosphate kinase (dCDP) (MAR08462), EC 2.7.4.14
   dCDP + GDP <-> dCMP + GTP  (nucleus)
   Genes: CMPK1
   MetaNetX MNXR97057

76. ATP:deoxycitidine 5'-phosphotransferase (MAR08478), EC 2.7.1.74
   ADP + dCMP + H+ <-> ATP + deoxycytidine  (nucleus)
   Genes: DCK
   Rhea 46040; KEGG R01666; MetaNetX MNXR95433

77. deoxycytidine kinase (dCMP) (MAR08479), EC 2.7.1.74
   dCMP + H+ + UDP <-> deoxycytidine + UTP  (nucleus)
   Genes: DCK
   Rhea 46036; MetaNetX MNXR190890

78. deoxycytidine aminohydrolase (MAR08480), EC 3.5.4.5
   deoxycytidine + H2O -> deoxyuridine + NH3  (nucleus)
   Genes: AICDA
   Rhea 13433; KEGG R02485; MetaNetX MNXR97207

79. ATP:UDP phosphotransferase (MAR07884), EC 2.7.4.6
   ADP + UTP <-> ATP + UDP  (nucleus)
   Genes: NME1 or NME2
   Rhea 25101, 25098; KEGG R00156; MetaNetX MNXR188501

80. cytidine/uridine monophosphate kinase (CDP) (MAR08468), EC 2.7.4.14
   CDP + UDP <-> CMP + UTP  (nucleus)
   Genes: CMPK1
   MetaNetX MNXR97058

81. cytidine/uridine monophosphate kinase (CDP) (MAR08472), EC 2.7.4.14
   CDP + dCDP <-> CMP + dCTP  (nucleus)
   Genes: CMPK1
   MetaNetX MNXR97060

82. cytidine/uridine monophosphate kinase (dGDP) (MAR07874), EC 2.7.4.14
   dGDP + UDP <-> dGTP + UMP  (nucleus)
   Genes: CMPK1
   MetaNetX MNXR105124

83. ATP:dGDP phosphotransferase (MAR07888), EC 2.7.4.6
   ADP + dGTP <-> ATP + dGDP  (nucleus)
   Genes: NME1 or NME2
   Rhea 27693, 27690; KEGG R01857; MetaNetX MNXR96118

84. ATP:UMP phosphotransferase (MAR07876), EC 2.7.4.14
   ADP + UDP <-> ATP + UMP  (nucleus)
   Genes: CMPK1
   Rhea 24403, 24400; KEGG R00158; MetaNetX MNXR188974

85. ATP:CMP phosphotransferase (MAR08458), EC 2.7.4.14
   ADP + CDP <-> ATP + CMP  (nucleus)
   Genes: CMPK1
   Rhea 11603, 11600; KEGG R00512; MetaNetX MNXR190870

86. cytidine/uridine monophosphate kinase (CDP) (MAR08464), EC 2.7.4.14
   CDP + GDP <-> CMP + GTP  (nucleus)
   Genes: CMPK1
   Rhea 79855; MetaNetX MNXR97056

87. ATP:UMP phosphotransferase (MAR07875), EC 2.7.4.14
   ADP + UDP <-> ATP + UMP  (mitochondria)
   Genes: CMPK2
   Rhea 24403, 24400; KEGG R00158; MetaNetX MNXR188974

88. uridine 5'-monophosphate phosphohydrolase (MAR07717), EC 3.1.3.5
   H2O + UMP -> Pi + uridine  (mitochondria)
   Genes: NT5C2 or NT5C1A or NT5C3A or NT5C or NT5E or NT5C3B or NT5C1B or NT5M
   Rhea 29360, 29359; KEGG R00963; MetaNetX MNXR188529

89. ATP:dIDP phosphotransferase (MAR07878), EC 2.7.4.6
   ADP + dITP <-> ATP + dIDP  (cytosol)
   Genes: NME3 or NME4 or NME7 or NME6 or NME1 or NME2
   Rhea 30942, 30939; KEGG R03530; MetaNetX MNXR145773

90. inosine triphosphatase (dITP) (MAR07879), EC 3.6.1.9
   dITP + H2O -> dIMP + H+ + PPi  (cytosol)
   Genes: ITPA
   Rhea 28343, 28342; KEGG R03531; MetaNetX MNXR145805

91. 5', 3'-nucleotidase (dIMP) (MAR07880), EC 3.1.3.-
   dIMP + H2O -> deoxyinosine + Pi  (cytosol)
   Genes: NT5C
   Rhea 29383; KEGG R12958; MetaNetX MNXR102031

92. ATP:dIDP phosphotransferase (MAR07881), EC 2.7.4.6
   ADP + dITP <-> ATP + dIDP  (nucleus)
   Genes: NME1 or NME2
   Rhea 30942, 30939; KEGG R03530; MetaNetX MNXR145773

93. ATP:GDP phosphotransferase (MAR07882), EC 2.7.4.6
   ADP + GTP <-> ATP + GDP  (nucleus)
   Genes: NME1 or NME2
   Rhea 27689, 27686; KEGG R00330; MetaNetX MNXR190718

94. ATP:UDP phosphotransferase (MAR07883), EC 2.7.4.6
   ADP + UTP <-> ATP + UDP  (mitochondria)
   Genes: NME3 or NME4 or AK9 or NME6 or NME1 or NME2
   Rhea 25101, 25098; KEGG R00156; MetaNetX MNXR188501

95. ATP:dTDP phosphotransferase (MAR07886), EC 2.7.4.6
   ADP + dTTP <-> ATP + dTDP  (mitochondria)
   Genes: NME3 or NME4 or NME7 or AK9 or NME6 or NME1 or NME2
   Rhea 27685, 27682; KEGG R02093; MetaNetX MNXR101937

96. ATP:dTDP phosphotransferase (MAR07887), EC 2.7.4.6
   ADP + dTTP <-> ATP + dTDP  (nucleus)
   Genes: NME1 or NME2
   Rhea 27685, 27682; KEGG R02093; MetaNetX MNXR101937

97. ATP:dUDP phosphotransferase (MAR07889), EC 2.7.4.6
   ADP + dUTP <-> ATP + dUDP  (nucleus)
   Genes: NME1 or NME2
   Rhea 28585, 28582; KEGG R02331; MetaNetX MNXR101938

98. ATP:dCDP phosphotransferase (MAR07890), EC 2.7.4.6
   ADP + dCTP <-> ATP + dCDP  (mitochondria)
   Genes: NME3 or NME4 or AK9 or NME6 or NME1 or NME2
   Rhea 27681, 27678; KEGG R02326; MetaNetX MNXR101939

99. ATP:IDP phosphotransferase (MAR07893), EC 2.7.4.6
   ADP + ITP <-> ATP + IDP  (nucleus)
   Genes: NME1 or NME2
   Rhea 30350, 30347; KEGG R00722; MetaNetX MNXR189751

100. ATP:dIDP phosphotransferase (MAR07894), EC 2.7.4.6
   ADP + dITP <-> ATP + dIDP  (mitochondria)
   Genes: NME3 or NME4 or NME7 or AK9 or NME6 or NME1 or NME2
   Rhea 30942, 30939; KEGG R03530; MetaNetX MNXR145773

101. ATP:IDP phosphotransferase (MAR07895), EC 2.7.4.6
   ADP + ITP <-> ATP + IDP  (mitochondria)
   Genes: NME3 or NME4 or AK9 or NME6 or NME1 or NME2
   Rhea 30350, 30347; KEGG R00722; MetaNetX MNXR189751

102. Guanosine 3',5'-cyclic phosphate 5'-nucleotidohydrolase (MAR08083), EC 3.1.4.35
   cGMP + H2O -> GMP + H+  (nucleus)
   Genes: PDE6C or PDE4C or PDE10A or PDE4D or PDE1A or PDE1B or PDE11A or PDE6A or PDE6B or PDE5A or PDE6H or PDE3B or PDE1C or PDE9A or PDE7B or PDE3A or PDE4B or PDE6G or PDE2A
   Rhea 16957; KEGG R01234; MetaNetX MNXR189614

103. Guanosine 3',5'-cyclic phosphate 5'-nucleotidohydrolase (MAR08085), EC 3.1.4.17
   cGMP + H2O -> GMP + H+  (Golgi apparatus)
   Genes: PDE8A or PDE6C or PDE4C or PDE10A or PDE4D or PDE1A or PDE1B or PDE11A or PDE6A or PDE6B or PDE5A or PDE6H or PDE3B or PDE1C or PDE9A or PDE3A or PDE6G or PDE2A
   Rhea 16957; KEGG R01234; MetaNetX MNXR189614

104. adenosine 3',5'-phosphate 5'-nucleotidohydrolase (MAR08087), EC 3.1.4.17
   cAMP + H2O -> AMP + H+  (Golgi apparatus)
   Genes: PDE4A or PDE8A or PDE4C or PDE10A or PDE8B or PDE4D or PDE1A or PDE1B or PDE11A or PDE6H or PDE3B or PDE1C or PDE7B or PDE3A or PDE4B or PDE6G or PDE2A or PDE7A
   Rhea 25277; KEGG R00191; MetaNetX MNXR95886

105. ADP-glucose glucose-1-phosphohydrolase (MAR08443), EC 3.6.1.13
   ADP-glucose + H2O -> AMP + glucose-1-phosphate + 2 H+  (cytosol)
   Genes: NUDT5 or ADPRM
   KEGG R00951; MetaNetX MNXR152881

106. ADPmannose sugarphosphohydrolase (MAR08444), EC 3.6.1.13
   ADP-mannose + H2O -> AMP + 2 H+ + mannose-1-phosphate  (cytosol)
   Genes: NUDT5 or ADPRM
   KEGG R02677; MetaNetX MNXR107661

107. ATP:cytidine 5'-phosphotransferase (MAR08445), EC 2.7.1.48
   ATP + cytidine -> ADP + CMP + H+  (mitochondria)
   Genes: UCK1 or UCK2 or UCKL1
   Rhea 24675, 24674; KEGG R00513; MetaNetX MNXR190860

108. Cytidine aminohydrolase (MAR08446), EC 3.5.4.5
   cytidine + H2O -> NH3 + uridine  (nucleus)
   Genes: AICDA
   Rhea 16069; KEGG R01878; MetaNetX MNXR190856

109. deoxyadenosine aminohydrolase (MAR08473), EC 3.5.4.4
   deoxyadenosine + H2O -> deoxyinosine + NH3  (extracellular)
   Genes: ADA
   Rhea 28190; KEGG R02556; MetaNetX MNXR97076

110. ATP diphosphohydrolase (phosphate-forming) (MAR08474), EC 3.6.1.5, 3.6.1.6, 3.6.1.42
   ATP + 2 H2O -> AMP + 2 H+ + 2 Pi  (extracellular)
   Genes: ENTPD2 or ENTPD1 or ENTPD3 or ENTPD5 or ENTPD8 or ENTPD4 or ENTPD6
   Rhea 20989, 20988; KEGG R00085; MetaNetX MNXR96128

111. ATP:deoxycitidine 5'-phosphotransferase (MAR08477), EC 2.7.1.145, 2.7.1.213, 2.7.1.74
   ADP + dCMP + H+ <-> ATP + deoxycytidine  (mitochondria)
   Genes: DCK
   Rhea 46040; KEGG R01666; MetaNetX MNXR95433

112. NADPH:oxidized-thioredoxin oxidoreductase (MAR08482), EC 1.8.1.9
   H+ + NADPH + oxidized thioredoxin -> NADP+ + thioredoxin  (mitochondria)
   Genes: TXNRD2
   Evidence: PMID 5553404, 5671058
   Rhea 20345; KEGG R02016

113. dUTP nucleotidohydrolase (MAR08483), EC 3.6.1.23
   dUTP + H2O -> dUMP + H+ + PPi  (nucleus)
   Genes: DUT
   Rhea 10249, 10248; KEGG R02100; MetaNetX MNXR97822

114. ATP:inosine 5'-phosphotransferase (MAR08484)
   ATP + inosine -> ADP + H+ + IMP  (mitochondria)
   Rhea 21141, 21140; KEGG R01131; MetaNetX MNXR188267

115. UDP phosphohydrolase (MAR08485), EC 3.6.1.6
   H2O + UDP -> H+ + Pi + UMP  (Golgi apparatus)
   Genes: CANT1 or ENTPD4 or ENTPD6
   Rhea 64877, 64876; KEGG R00155; MetaNetX MNXR188497

116. adenosine:phosphate alpha-D-ribosyltransferase (MAR08486), EC 2.4.2.1
   adenosine + Pi <-> adenine + ribose-1-phosphate  (cytosol)
   Genes: PNP
   Rhea 27642; KEGG R01561; MetaNetX MNXR133777

117. uridine 5'-monophosphate phosphohydrolase (MAR08487), EC 3.1.3.5
   H2O + UMP -> Pi + uridine  (extracellular)
   Genes: NT5C3A or NT5E
   Rhea 29360, 29359; KEGG R00963; MetaNetX MNXR188529

118. XTP pyrophosphohydrolase (MAR08488), EC 3.6.1.9
   H2O + XTP -> H+ + PPi + xanthosine-5-phosphate  (cytosol)
   Genes: ITPA
   Rhea 28610; KEGG R02720; MetaNetX MNXR188541

119. Inosine 5'-triphosphate pyrophosphohydrolase (MAR08489), EC 3.6.1.9
   H2O + ITP -> H+ + IMP + PPi  (cytosol)
   Genes: ITPA
   Rhea 29400, 29399; KEGG R00720; MetaNetX MNXR188549

120. 2'-deoxycytidine 5'-monophosphate phosphohydrolase (MAR08493), EC 3.1.3.2
   dCMP + H2O -> deoxycytidine + Pi  (lysosome)
   Genes: ACP2
   Rhea 29363; KEGG R01664; MetaNetX MNXR102033

121. 2'-deoxyadenosine 5'-monophosphate phosphohydrolase (MAR08494), EC 3.1.3.2
   dAMP + H2O -> deoxyadenosine + Pi  (lysosome)
   Genes: ACP2
   Rhea 29371; KEGG R02088; MetaNetX MNXR102036

122. 2'-deoxyguanosine 5'-monophosphate phosphohydrolase (MAR08495), EC 3.1.3.2
   dGMP + H2O -> deoxyguanosine + Pi  (lysosome)
   Genes: ACP2
   Rhea 29379; KEGG R01968; MetaNetX MNXR145799

123. ATP:dUMP phosphotransferase (MAR04640), EC 2.7.4.4, 2.7.4.9
   ATP + dUMP -> ADP + dUDP  (mitochondria)
   Evidence: PMID 13363863
   Rhea 30656, 30655; KEGG R02098; MetaNetX MNXR105160

124. ATP:deoxyuridine 5'-phosphotransferase (MAR06625), EC 2.7.1.21
   ATP + deoxyuridine -> ADP + dUMP + H+  (mitochondria)
   Genes: TK2
   Rhea 28206; KEGG R02099; MetaNetX MNXR97817

125. 2'-deoxyuridine 5'-monophosphate phosphohydrolase (MAR06626), EC 3.1.3.-
   dUMP + H2O -> deoxyuridine + Pi  (mitochondria)
   Genes: NT5C or NT5M
   Rhea 29355; KEGG R02102; MetaNetX MNXR102028